GCF_000349945.1 (allons42/eBiota): Valine, leucine, and isoleucine metabolism
Organism: an organism or community that the file does not name
20 reactions and 25 genes.
The model file names no subsystems; reactions are grouped by the subsystem or pathway that their identifiers have in BiGG, VMH, KEGG or MetaCyc, so a group may be only a fragment of its pathway.

1. 3-hydroxyisobutyryl-CoA hydrolase (3HBCOAHL), EC 3.1.2.4
   H2O + (S)-3-Hydroxyisobutyryl-CoA -> CoA + H+ + 3-Hydroxy-2-methylpropanoate  (cytosol)

2. 3-hydroxyisobutyrate dehydrogenase (HIBDkt), EC 1.1.1.35
   NAD+ + 3-Hydroxy-2-methylpropanoate -> H+ + NADH + (S)-Methylmalonate semialdehyde  (cytosol)

3. Acetolactate synthase (ACLS), EC 2.2.1.6
   H+ + 2 Pyruvate -> (S)-2-Acetolactate + CO2  (cytosol)
   Genes: WP_015435572.1 or WP_015436216.1 or WP_015436724.1 or WP_015437058.1 or WP_015452198.1 or WP_041658080.1 or (WP_015435067.1 and WP_015435572.1) or (WP_015436723.1 and WP_015436724.1) or (WP_015437058.1 and WP_015437059.1)

4. Ketol-acid reductoisomerase (2,3-dihydroxy-3-methylbutanoate) (KARA1), EC 1.1.1.86
   (R)-2,3-Dihydroxy-3-methylbutanoate + NADP+ <-> (S)-2-Acetolactate + H+ + NADPH  (cytosol)
   Genes: WP_015437060.1

5. Acyl CoA dehydrogenase  isobutyryl CoA (ACOADH2), EC 1.3.99.2
   O2 + 2 Isobutyryl-CoA -> 2 H2O + 2 2-Methylprop-2-enoyl-CoA  (cytosol)
   Genes: WP_015452142.1

6. Dihydroxy-acid dehydratase (2,3-dihydroxy-3-methylbutanoate) (DHAD1), EC 4.2.1.9
   (R)-2,3-Dihydroxy-3-methylbutanoate -> 3-Methyl-2-oxobutanoate + H2O  (cytosol)
   Genes: WP_015436031.1 or WP_015436147.1 or WP_015437464.1

7. 2-isopropylmalate synthase (IPPS), EC 2.3.3.13
   3-Methyl-2-oxobutanoate + Acetyl-CoA + H2O -> 3-Carboxy-3-hydroxy-4-methylpentanoate + CoA + H+  (cytosol)
   Genes: WP_015436977.1 or WP_015437069.1

8. 2-isopropylmalate hydratase (IPPMIb), EC 4.2.1.33
   2-Isopropylmaleate + H2O <-> 3-Carboxy-3-hydroxy-4-methylpentanoate  (cytosol)
   Genes: WP_015436175.1 and WP_015436718.1

9. Valine dehydrogenase (VALDHr), EC 1.4.1.23, 1.4.1.9
   H2O + NAD+ + L-Valine <-> 3-Methyl-2-oxobutanoate + H+ + NADH + Ammonium  (cytosol)
   Genes: WP_015437235.1

10. Valine transaminase (VALTA), EC 2.6.1.6
   2-Oxoglutarate + L-Valine <-> 3-Methyl-2-oxobutanoate + L-Glutamate  (cytosol)
   Genes: WP_015434674.1

11. Isoleucine transaminase (ILETA), EC 2.6.1.42
   2-Oxoglutarate + L-Isoleucine <-> (S)-3-Methyl-2-oxopentanoate + L-Glutamate  (cytosol)
   Genes: WP_015434674.1

12. Leucine transaminase (irreversible) (LEUTAi), EC 2.6.1.67
   4-Methyl-2-oxopentanoate + L-Glutamate -> 2-Oxoglutarate + L-Leucine  (cytosol)
   Genes: WP_015434092.1 or WP_015434674.1

13. L leucine dehydrogenase (LLEUDr), EC 1.4.1.9
   H2O + L-Leucine + NAD+ <-> 4-Methyl-2-oxopentanoate + H+ + NADH + Ammonium  (cytosol)
   Genes: WP_015437235.1

14. 3-isopropylmalate dehydrogenase (IPMD), EC 1.1.1.85
   3-Carboxy-2-hydroxy-4-methylpentanoate + NAD+ -> 3-Carboxy-4-methyl-2-oxopentanoate + H+ + NADH  (cytosol)
   Genes: WP_015436717.1

15. 2-Oxo-4-methyl-3-carboxypentanoate decarboxylation (OMCDC), EC 1.1.1.85
   3-Carboxy-4-methyl-2-oxopentanoate + H+ -> 4-Methyl-2-oxopentanoate + CO2  (cytosol)
   Genes: none (spontaneous)

16. 3-isopropylmalate dehydratase (IPPMIa), EC 4.2.1.33
   3-Carboxy-2-hydroxy-4-methylpentanoate <-> 2-Isopropylmaleate + H2O  (cytosol)
   Genes: WP_015436175.1 and WP_015436718.1

17. L-threonine deaminase (THRD_L), EC 4.3.1.19
   L-Threonine -> 2-Oxobutanoate + Ammonium  (cytosol)
   Genes: WP_015436161.1 or WP_015437906.1 or WP_015438005.1

18. 2-aceto-2-hydroxybutanoate synthase (ACHBS), EC 2.2.1.6
   2-Oxobutanoate + H+ + Pyruvate -> (S)-2-Aceto-2-hydroxybutanoate + CO2  (cytosol)
   Genes: WP_015435572.1 or WP_015436724.1 or WP_015437058.1 or WP_015452198.1 or (WP_015435067.1 and WP_015435572.1) or (WP_015436723.1 and WP_015436724.1) or (WP_015437058.1 and WP_015437059.1)

19. Ketol-acid reductoisomerase (2-Acetolactate) (KARA2), EC 1.1.1.86
   (S)-2-Aceto-2-hydroxybutanoate + H+ + NADPH <-> (R)-2,3-Dihydroxy-3-methylpentanoate + NADP+  (cytosol)
   Genes: WP_015437060.1

20. Dihydroxy-acid dehydratase (2,3-dihydroxy-3-methylpentanoate) (DHAD2), EC 4.2.1.9
   (R)-2,3-Dihydroxy-3-methylpentanoate -> (S)-3-Methyl-2-oxopentanoate + H2O  (cytosol)
   Genes: WP_015436031.1 or WP_015436147.1 or WP_015437464.1

Genes: WP_015435572.1, WP_015436724.1, WP_015437058.1, WP_015452198.1, WP_015435067.1, WP_015436723.1, WP_015437059.1, WP_015436216.1, WP_041658080.1, WP_015452142.1, WP_015436031.1, WP_015436147.1, WP_015437464.1, WP_015434674.1, WP_015436717.1, WP_015436175.1, WP_015436718.1, WP_015436977.1, WP_015437069.1, WP_015437060.1, WP_015434092.1, WP_015437235.1, WP_015436161.1, WP_015437906.1, WP_015438005.1